A KEGG organism pathway
Organism: Pseudomonas sp. TCU-HL1 (Prokaryotes > Bacteria > other Gammaproteobacteria > Pseudomonas)
Genes are placed on KEGG's reference pathway by orthology. The organism may not use every step.

Interactions and regulation (reference wiring, genes placed by orthology)
- Key: -> activation, -| inhibition, => induced expression, =| repressed expression, --- binding, -+- dissociation, ..> indirect effect, -/- lost interaction, ... state change.
- THL1_4056 [qseC]/THL1_2713 [qseC] -> THL1_4055 [qseB]/THL1_2712 [qseB]; THL1_2252 [kdpE] (phosphorylation)
- THL1_129 [crp]/THL1_671 [crp] => THL1_67 [zur]

Genes
- THL1_5210: RNA chaperone Hfq [K03666]
- THL1_534: anthranilate synthase component I [K01657; EC 4.1.3.27]
- THL1_668: anthranilate synthase [K01658; EC 4.1.3.27]
- THL1_2313: 3-deoxy-D-arabino-heptulosonate-7-phosphate synthase [K01626; EC 2.5.1.54]
- THL1_2361: phospho-2-dehydro-3-deoxyheptonate aldolase [K01626; EC 2.5.1.54]
- THL1_749: phospho-2-dehydro-3-deoxyheptonate aldolase [K01626; EC 2.5.1.54]
- THL1_3621: isochorismatase [K20261; EC 3.3.2.15]
- THL1_3622: hypothetical protein [K13063; EC 2.6.1.86]
- THL1_4056: histidine kinase [K07645; EC 2.7.13.3]
- THL1_2713: two-component sensor [K07645; EC 2.7.13.3]
- THL1_4055: XRE family transcriptional regulator [K07666]
- THL1_2712: chemotaxis protein CheY [K07666]
- THL1_2252: transcriptional regulator [K07667]
- THL1_1779: LuxR family transcriptional regulator [K07782]
- THL1_4523: antibiotic biosynthesis monooxygenase [K11530; EC 5.3.1.32]
- THL1_3504: hypothetical protein [K20527; EC 7.4.2.8]
- THL1_3505: conjugal transfer protein TrbC [K20528]
- THL1_3506: conjugal transfer protein TrbD [K20529]
- THL1_3507: conjugal transfer protein TrbE [K20530; EC 7.4.2.8]
- THL1_3508: conjugal transfer protein TrbJ [K20266]
- THL1_3510: conjugative transfer protein TrbL [K07344]
- THL1_3511: conjugal transfer protein TrbF [K20531]
- THL1_3512: hypothetical protein [K20532]
- THL1_3513: conjugal transfer protein TrbI [K20533]
- THL1_4633: spermidine/putrescine ABC transporter substrate-binding protein [K02055]
- THL1_5241: spermidine/putrescine ABC transporter substrate-binding protein [K02055]
- THL1_529: spermidine/putrescine ABC transporter substrate-binding protein [K02055]
- THL1_1353: ABC transporter substrate-binding protein [K02055]
- THL1_1455: spermidine/putrescine ABC transporter substrate-binding protein [K02055]
- THL1_1702: spermidine/putrescine ABC transporter substrate-binding protein [K02055]
- THL1_2817: polyamine ABC transporter substrate-binding protein [K02055]
- THL1_2266: spermidine/putrescine ABC transporter substrate-binding protein [K02055]
- THL1_3521: spermidine/putrescine ABC transporter substrate-binding protein [K02055]
- THL1_3860: spermidine/putrescine ABC transporter substrate-binding protein [K02055]
- THL1_4636: spermidine/putrescine ABC transporter permease [K02053]
- THL1_531: polyamine ABC transporter permease [K02053]
- THL1_1350: ABC transporter permease [K02053]
- THL1_1453: polyamine ABC transporter permease [K02053]
- THL1_1704: ABC transporter permease [K02053]
- THL1_2815: polyamine ABC transporter permease [K02053]
- THL1_2263: spermidine/putrescine ABC transporter permease [K02053]
- THL1_3518: polyamine ABC transporter permease [K02053]
- THL1_4635: spermidine/putrescine ABC transporter permease [K02054]
- THL1_530: Spermidine Putrescine ABC transporter permease component PotB [K02054]
- THL1_1351: ABC transporter permease [K02054]
- THL1_1454: ABC transporter permease [K02054]
- THL1_1703: ABC transporter permease [K02054]
- THL1_2816: polyamine ABC transporter permease [K02054]
- THL1_2264: spermidine/putrescine ABC transporter permease [K02054]
- THL1_3519: ABC transporter permease [K02054]
- THL1_4634: polyamine ABC transporter ATP-binding protein [K02052]
- THL1_528: polyamine ABC transporter ATP-binding protein [K02052]
- THL1_1349: spermidine/putrescine ABC transporter ATP-binding protein [K02052]
- THL1_1452: branched-chain amino acid ABC transportersubstrate-binding protein [K02052]
- THL1_1705: ABC transporter ATP-binding protein [K02052]
- THL1_2818: spermidine/putrescine ABC transporter [K02052]
- THL1_2265: polyamine ABC transporter ATP-binding protein [K02052]
- THL1_3520: spermidine/putrescine ABC transporter ATP-binding protein [K02052]
- THL1_5178: amino acid ABC transporter substrate-binding protein [K01999]
- THL1_1547: ABC transporter substrate-binding protein [K01999]
- THL1_1713: leucine ABC transporter substrate-bindingprotein [K01999]
- THL1_3545: ABC transporter permease [K01999]
- THL1_5177: branched-chain amino acid transporter permease subunit LivH [K01997]
- THL1_1546: ABC transporter permease [K01997]
- THL1_1712: branched-chain amino acid transporter permease subunit LivH [K01997]
- THL1_3546: ABC transporter permease [K01997]
- THL1_5176: branched-chain amino acid ABC transporterpermease [K01998]
- THL1_1545: ABC transporter permease [K01998]
- THL1_1711: leucine/isoleucine/valine transporter permease subunit [K01998]
- THL1_3547: ABC transporter permease [K01998]
- THL1_5175: ABC transporter [K01995]
- THL1_1544: branched-chain amino acid ABC transportersubstrate-binding protein [K01995]
- THL1_1710: leucine/isoleucine/valine transporter ATP-binding subunit [K01995]
- THL1_3543: amino acid ABC transporter ATP-binding protein [K01995]
- THL1_5174: ABC transporter ATP-binding protein [K01996]
- THL1_1543: ABC transporter ATP-binding protein [K01996]
- THL1_1709: ABC transporter ATP-binding protein [K01996]
- THL1_3544: histidinol dehydrogenase [K01996]
- THL1_1883: hypothetical protein [K20276]
- THL1_4340: hypothetical protein [K20276]
- THL1_5115: outer membrane adhesin-like protein [K20276]
- THL1_3625: hypothetical protein [K01897; EC 6.2.1.3]
- THL1_4597: hypothetical protein [K01897; EC 6.2.1.3]
- THL1_4092: long-chain fatty acid--CoA ligase [K01897; EC 6.2.1.3]
- THL1_4091: long-chain fatty acid--CoA ligase [K01897; EC 6.2.1.3]
- THL1_2205: AMP-binding protein [K01897; EC 6.2.1.3]
- THL1_4223: acyl-CoA ligase MyrC [K01897; EC 6.2.1.3]
- THL1_129: Crp/Fnr family transcriptional regulator [K10914]
- THL1_671: cyclic AMP receptor protein [K10914]
- THL1_67: Fur family transcriptional regulator [K09823]
- THL1_4160: GTP cyclohydrolase [K01497; EC 3.5.4.25]
- THL1_777: GTP cyclohydrolase [K01497; EC 3.5.4.25]
- THL1_769: diaminohydroxyphosphoribosylaminopyrimidine deaminase / riboflavin biosynthesis protein RibD [K11752; EC 3.5.4.26, 1.1.1.193]
- THL1_5112: hypothetical protein [K09936]
- THL1_4401: adeC/adeK/oprM family multidrug efflux complex outer membrane factor [K18139]
- THL1_3993: peptide ABC transporter substrate-bindingprotein [K02035]
- THL1_3992: ABC transporter permease [K02033]
- THL1_3991: ABC transporter permease [K02034]
- THL1_3990: ABC transporter [K02031, K02032]
- THL1_5747: membrane protein insertase [K03217]
- THL1_690: preprotein translocase subunit SecE [K03073]
- THL1_723: preprotein translocase subunit SecY [K03076]
- THL1_1177: preprotein translocase subunit YajC [K03210]
- THL1_1137: preprotein translocase subunit SecA [K03070; EC 7.4.2.8]
- THL1_233: cell division protein FtsY [K03110]
- THL1_5382: preprotein translocase subunit SecB [K03071]
- THL1_4661: signal recognition particle protein [K03106; EC 3.6.5.4]

Name of this pathway: Quorum sensing - Pseudomonas sp. TCU-HL1
KEGG pathway pset02024
Class: Cellular Processes > Cellular community - prokaryotes

Quorum sensing (QS) is a regulatory system that allows bacteria to share information about cell density and adjust gene expression accordingly. All QS bacteria produce and release chemical signal molecules called autoinducers (AIs) that increase in concentration as a function of cell density. The most commonly studied AIs belong to one of the following three categories: acylated homoserine lactones, also referred to as AI-1, used by Gram-negative bacteria; peptide signals, used by Gram-positive bacteria; and AI-2, used by both Gram-negative and Gram-positive bacteria. QS can be divided into at least 4 steps: production of AIs by the bacterial cell; release of AIs, either actively or passively, into the surrounding environment; recognition of AIs by specific receptors; and leading to changes in gene regulation once they exceed a threshold concentration. The processes controlled by QS include virulence, competence, conjugation, antibiotic production, motility, sporulation, and biofilm formation.
